A KEGG organism pathway
Organism: Paraburkholderia sp. PGU19 (Prokaryotes > Bacteria > Betaproteobacteria > Burkholderiales)
Derived from the reference map by orthology, which does not show that the pathway is active here.
Only part of this genome's gene assignments is listed here.

## Reaction sequence 1 (genes listed for only part of it)
Step 1: Acetyl-CoA + Oxaloacetate <=> Citrate. Citrate + CoA <=> Acetyl-CoA + H2O + Oxaloacetate (R00351, EC 2.3.3.5). Catalysed by 2-methylcitrate synthase: prpC_1 (PPGU19_055980), prpC_2 (PPGU19_068830).
Step 2: Citrate <=> cis-Aconitate. Citrate <=> cis-Aconitate + H2O (R01325, EC 4.2.1.3). Catalysed by aconitate hydratase 2 / 2-methylisocitrate dehydratase: acnB (PPGU19_073300).
Step 3: cis-Aconitate <=> Isocitrate. Isocitrate <=> cis-Aconitate + H2O (R01900, EC 4.2.1.3). Catalysed by aconitate hydratase 2 / 2-methylisocitrate dehydratase: acnB.
Step 4: Isocitrate => Glyoxylate. Isocitrate <=> Succinate + Glyoxylate (R00479, EC 4.1.3.1). Catalysed by isocitrate/methylisocitrate lyase: aceA (PPGU19_014250).
Step 5: Acetyl-CoA + Glyoxylate => (S)-Malate. Reaction R00472 or R00473 then R10612.
Step 6: (S)-Malate <=> Oxaloacetate. Reaction R00342.

## Further reactions
  Glyoxylate + L-Glutamate => 2-Oxoglutarate + Glycine. Glycine + 2-Oxoglutarate <=> Glyoxylate + L-Glutamate (R00372, EC 2.6.1.44, 2.6.1.-). Catalysed by alanine-glyoxylate transaminase / serine-glyoxylate transaminase / serine-pyruvate transaminase: PPGU19_052810; 2-aminoadipate transaminase: PPGU19_023710.
  Glyoxylate => Glycine. L-Alanine + Glyoxylate <=> Pyruvate + Glycine (R00369, EC 2.6.1.44, 2.6.1.-). Catalysed by alanine-glyoxylate transaminase / serine-glyoxylate transaminase / serine-pyruvate transaminase: PPGU19_052810; 2-aminoadipate transaminase: PPGU19_023710.
  L-Serine + Glyoxylate <=> Hydroxypyruvate + Glycine (R00588, EC 2.6.1.45). Catalysed by alanine-glyoxylate transaminase / serine-glyoxylate transaminase / serine-pyruvate transaminase: PPGU19_052810.
  Hydroxypyruvate => D-Glycerate. D-Glycerate + NAD+ <=> Hydroxypyruvate + NADH + H+ (R01388, EC 1.1.1.81). Catalysed by glyoxylate/hydroxypyruvate/2-ketogluconate reductase: tkrA_1 (PPGU19_016060).
  Hydroxypyruvate => D-Glycerate. D-Glycerate + NADP+ <=> Hydroxypyruvate + NADPH + H+ (R01392, EC 1.1.1.79, 1.1.1.81). Catalysed by glyoxylate/hydroxypyruvate/2-ketogluconate reductase: tkrA_1.
  Glycine => Ammonia. Glycine + Tetrahydrofolate + NAD+ <=> 5,10-Methylenetetrahydrofolate + Ammonia + CO2 + NADH + H+ (R01221, EC 1.4.1.27). Catalysed by glycine cleavage system T protein (aminomethyltransferase): gcvT (PPGU19_034060).
  Oxalyl-CoA => Formyl-CoA. Oxalyl-CoA <=> Formyl-CoA + CO2 (R01908, EC 4.1.1.8). Catalysed by oxalyl-CoA decarboxylase: oxc (PPGU19_047030).
  Formyl-CoA => Oxalyl-CoA + Formate. Formyl-CoA + Oxalate <=> Formate + Oxalyl-CoA (R07290, EC 2.8.3.16). Catalysed by formyl-CoA transferase: frc_1 (PPGU19_046550), frc_2 (PPGU19_046990), frc_3 (PPGU19_047020).
  Glycolaldehyde <=> Glycolate. Glycolaldehyde + NAD+ + H2O <=> Glycolate + NADH + H+ (R01333, EC 1.2.1.21). Catalysed by lactaldehyde dehydrogenase / glycolaldehyde dehydrogenase: PPGU19_057610.
  Glycolate <=> Glyoxylate. Glycolate + NADP+ <=> Glyoxylate + NADPH + H+ (R00465, EC 1.1.1.79). Catalysed by glyoxylate/hydroxypyruvate/2-ketogluconate reductase: tkrA_1.
  Hydroxypyruvate <=> 2-Hydroxy-3-oxopropanoate (R01394, EC 5.3.1.22). Catalysed by hydroxypyruvate isomerase: hyi_1 (PPGU19_019440).
  D-Glycerate <=> 2-Hydroxy-3-oxopropanoate. D-Glycerate + NAD+ <=> 2-Hydroxy-3-oxopropanoate + NADH + H+ (R01745, EC 1.1.1.60). Catalysed by 2-hydroxy-3-oxopropionate reductase: glxR (PPGU19_019450).
  D-Glycerate <=> 2-Hydroxy-3-oxopropanoate. D-Glycerate + NADP+ <=> 2-Hydroxy-3-oxopropanoate + NADPH + H+ (R01747, EC 1.1.1.60). Catalysed by 2-hydroxy-3-oxopropionate reductase: glxR.
  4-Hydroxy-2-oxoglutarate <=> Pyruvate + Glyoxylate (R00470, EC 4.1.3.42). Catalysed by 2-dehydro-3-deoxyphosphogluconate aldolase / (4S)-4-hydroxy-2-oxoglutarate aldolase: eda (PPGU19_029530).
  N-Formylderivatives => Formate. 10-Formyltetrahydrofolate + H2O <=> Formate + Tetrahydrofolate (R00944, EC 3.5.1.10). Catalysed by formyltetrahydrofolate deformylase: purU_1 (PPGU19_003500), purU_2 (PPGU19_039540), purU1 (PPGU19_083830).
  meso-Tartaric acid <=> 2-Hydroxy-3-oxosuccinate. meso-Tartaric acid + NAD+ <=> 2-Hydroxy-3-oxosuccinate + NADH + H+ (R02545, EC 1.1.1.93). Catalysed by tartrate dehydrogenase/decarboxylase / D-malate dehydrogenase: ttuC (PPGU19_067170).
  (R,R)-Tartaric acid <=> 2-Hydroxy-3-oxosuccinate. (R,R)-Tartaric acid + NAD+ <=> 2-Hydroxy-3-oxosuccinate + NADH + H+ (R06180, EC 1.1.1.93). Catalysed by tartrate dehydrogenase/decarboxylase / D-malate dehydrogenase: ttuC.

The pathway described above: Glyoxylate and dicarboxylate metabolism - Paraburkholderia sp. PGU19
KEGG pathway papg00630
Class: Metabolism > Carbohydrate metabolism

## Modules complete in this genome
  Glyoxylate cycle (M00012)
